AGORA 1.03 Bifidobacterium gallicum DSM 20093: Ubiquinone and other terpenoid-quinone biosynthesis
Organism: Bifidobacterium gallicum DSM 20093
3 reactions and 2 genes.

1. 1,4-dihydroxy-2-naphthoate octaprenyltransferase (EC 2.5.1.74)
   1,4-Dihydroxy-2-naphthoate + Phytyl diphosphate <=> carbon dioxide + Demethylphylloquinone + proton + Diphosphate  (cytosol)
   Genes: 561180.4.peg.1005

2. 1,4-dihydroxy-2-naphthoate octaprenyltransferase, EC 2.5.1.74
   1,4-Dihydroxy-2-naphthoate + proton + all-trans-Octaprenyl diphosphate => 2-Demethylmenaquinol 8 + carbon dioxide + Diphosphate  (cytosol)
   Genes: 561180.4.peg.1005

3. R04987
   2-Octaprenylphenol + proton + Nicotinamide adenine dinucleotide phosphate - reduced + O2 => 2-Octaprenyl-6-hydroxyphenol + Water + Nicotinamide adenine dinucleotide phosphate  (cytosol)
   Genes: 561180.4.peg.1246

Genes: 561180.4.peg.1005, 561180.4.peg.1246